Transport [c, p] in Saccharomyces cerevisiae S288C
Subsystem of TFA model of The Consensus Genome-Scale Metabolic Model of Yeast (SchubertP/DeleteriousGenes), a genome-scale metabolic model of Saccharomyces cerevisiae S288C. It holds 68 reactions and 4 genes.

- O-acetylcarnitine [peroxisome] => O-acetylcarnitine [cytoplasm] + flux forward coupling for R_ACRNtp [cytoplasm]. acetylcarnitine transport, no gene assigned.
- AMP [peroxisome] + ATP [cytoplasm] + H+ [peroxisome] => AMP [cytoplasm] + ATP [peroxisome] + H+ [cytoplasm] + flux forward coupling for R_ATP2tp_H [cytoplasm]. AMP/ATP transporter, encoded by ANT1.
- ADP [peroxisome] + ATP [cytoplasm] + H+ [peroxisome] => ADP [cytoplasm] + ATP [peroxisome] + H+ [cytoplasm] + flux forward coupling for R_ATPtp_H [cytoplasm]. ADP/ATP transporter, encoded by ANT1.
- CO2 [cytoplasm] => CO2 [peroxisome] + flux forward coupling for R_CO2tp [cytoplasm]. CO2 transport, no gene assigned.
- CoA [peroxisome] => CoA [cytoplasm] + flux forward coupling for R_COAtp [cytoplasm]. coenzyme A transport, no gene assigned.
- (R)-carnitine [cytoplasm] + O-acetylcarnitine [peroxisome] => (R)-carnitine [peroxisome] + O-acetylcarnitine [cytoplasm] + flux forward coupling for R_CRNCARtp [cytoplasm]. carnitine-acetylcarnitine carrier, no gene assigned.
- (R)-carnitine [cytoplasm] => (R)-carnitine [peroxisome] + flux forward coupling for R_CRNtp [cytoplasm]. carnitine transport, no gene assigned.
- ATP [cytoplasm] + H2O [cytoplasm] + docosanoyl-CoA [cytoplasm] => ADP [cytoplasm] + H+ [cytoplasm] + phosphate [cytoplasm] + docosanoyl-CoA [peroxisome]. fatty acyl-CoA transport via ABC system (C22:0), encoded by PXA2 and PXA1. PMID 17010456.
- erythro-4-hydroxy-L-glutamic acid [cytoplasm] <=> erythro-4-hydroxy-L-glutamic acid [peroxisome]. L-erythro-4-hydroxyglutamate transport, no gene assigned.
- laurate [cytoplasm] <=> laurate [peroxisome]. fatty acid transport, encoded by PXA2 and PXA1.
- myristate [cytoplasm] <=> myristate [peroxisome]. fatty acid transport, encoded by PXA2 and PXA1.
- ATP [cytoplasm] + H2O [cytoplasm] + palmitoyl-CoA [cytoplasm] => ADP [cytoplasm] + H+ [cytoplasm] + palmitoyl-CoA [peroxisome] + phosphate [cytoplasm] + flux forward coupling for R_FA160COAabcp_1 [cytoplasm]. fatty acyl-CoA transport via ABC system (C16:0), encoded by PXA2 and PXA1. PMID 17010456.
- palmitoleate [cytoplasm] <=> palmitoleate [peroxisome]. fatty acid transport, encoded by FAT1.
- H2O [cytoplasm] <=> H2O [peroxisome]. water diffusion, no gene assigned.
- H+ [cytoplasm] => H+ [peroxisome] + flux forward coupling for R_Htx [cytoplasm]. H+ diffusion, no gene assigned.
- ATP [cytoplasm] + H2O [cytoplasm] + tetracosanoyl-CoA [cytoplasm] => ADP [cytoplasm] + H+ [cytoplasm] + phosphate [cytoplasm] + tetracosanoyl-CoA [peroxisome] + flux forward coupling for R_LGNCCOAtcx_1 [cytoplasm]. fatty acyl-CoA transport via ABC system (C24:0), encoded by PXA2 and PXA1. PMID 17010456.
- oxygen [cytoplasm] => oxygen [peroxisome] + flux forward coupling for R_O2tp [cytoplasm]. O2 transport, no gene assigned.
- diphosphate [cytoplasm] => diphosphate [peroxisome] + flux forward coupling for R_PPItx [cytoplasm]. diphosphate transport, no gene assigned.
- ATP [cytoplasm] + H2O [cytoplasm] + stearoyl-CoA [cytoplasm] => ADP [cytoplasm] + H+ [cytoplasm] + phosphate [cytoplasm] + stearoyl-CoA [peroxisome] + flux forward coupling for R_STCOATxc [cytoplasm]. fatty acyl-CoA transport via ABC system (C18:0), encoded by PXA2 and PXA1. PMID 17010456.
- TRX1 disulphide [cytoplasm] <=> TRX1 disulphide [peroxisome]. oxidized thioredoxin transport, no gene assigned.
- TRX1 [cytoplasm] <=> TRX1 [peroxisome]. reduced thioredoxin transport, no gene assigned.
- ATP [cytoplasm] + H2O [cytoplasm] + lauroyl-CoA [cytoplasm] => ADP [cytoplasm] + H+ [cytoplasm] + lauroyl-CoA [peroxisome] + phosphate [cytoplasm] + flux forward coupling for R_r_2219 [cytoplasm]. fatty acyl-CoA transport via ABC system (C12:0), encoded by PXA2 and PXA1. PMID 17010456.
- ATP [cytoplasm] + H2O [cytoplasm] + myristoyl-CoA [cytoplasm] => ADP [cytoplasm] + H+ [cytoplasm] + myristoyl-CoA [peroxisome] + phosphate [cytoplasm] + flux forward coupling for R_r_2220 [cytoplasm]. fatty acyl-CoA transport via ABC system (C14:0), encoded by PXA2 and PXA1. PMID 17010456.
- ATP [cytoplasm] + H2O [cytoplasm] + palmitoleoyl-CoA(4-) [cytoplasm] => ADP [cytoplasm] + H+ [cytoplasm] + phosphate [cytoplasm] + palmitoleoyl-CoA(4-) [peroxisome]. fatty acyl-CoA transport via ABC system (C16:1), encoded by PXA2 and PXA1. PMID 17010456.
- ATP [cytoplasm] + H2O [cytoplasm] + oleoyl-CoA [cytoplasm] => ADP [cytoplasm] + H+ [cytoplasm] + oleoyl-CoA [peroxisome] + phosphate [cytoplasm] + flux forward coupling for R_r_2224 [cytoplasm]. fatty acyl-CoA transport via ABC system (C18:1), encoded by PXA2 and PXA1. PMID 17010456.
- ATP [cytoplasm] + H2O [cytoplasm] + icosanoyl-CoA [cytoplasm] => ADP [cytoplasm] + H+ [cytoplasm] + phosphate [cytoplasm] + icosanoyl-CoA [peroxisome] + flux forward coupling for R_r_2225 [cytoplasm]. fatty acyl-CoA transport via ABC system (C20:0), encoded by PXA2 and PXA1. PMID 17010456.
- ATP [cytoplasm] + H2O [cytoplasm] + hexacosanoyl-CoA [cytoplasm] => ADP [cytoplasm] + H+ [cytoplasm] + hexacosanoyl-CoA [peroxisome] + phosphate [cytoplasm] + flux forward coupling for R_r_2228 [cytoplasm]. fatty acyl-CoA transport via ABC system (C26:0), encoded by PXA2 and PXA1. PMID 17010456.
- CO2 [peroxisome] => CO2 [cytoplasm] + flux reverse coupling for R_CO2tp [cytoplasm]. CO2 transport (rev), no gene assigned.
- CoA [cytoplasm] => CoA [peroxisome] + flux reverse coupling for R_COAtp [cytoplasm]. coenzyme A transport (rev), no gene assigned.
- H+ [peroxisome] => H+ [cytoplasm] + flux reverse coupling for R_Htx [cytoplasm]. H+ diffusion (rev), no gene assigned.
- oxygen [peroxisome] => oxygen [cytoplasm] + flux reverse coupling for R_O2tp [cytoplasm]. O2 transport (rev), no gene assigned.
- diphosphate [peroxisome] => diphosphate [cytoplasm] + flux reverse coupling for R_PPItx [cytoplasm]. diphosphate transport (rev), no gene assigned.
- 4-hydroxy-2-oxoglutarate [cytoplasm] => 4-hydroxy-2-oxoglutarate [peroxisome] + flux forward coupling for R_4H2OGLTtp [cytoplasm]. 4-hydroxy-2-oxoglutarate transport, no gene assigned.
- 4-hydroxy-2-oxoglutarate [peroxisome] => 4-hydroxy-2-oxoglutarate [cytoplasm] + flux reverse coupling for R_4H2OGLTtp [cytoplasm]. 4-hydroxy-2-oxoglutarate transport (rev), no gene assigned.
- 2-oxoglutarate [cytoplasm] => 2-oxoglutarate [peroxisome] + flux forward coupling for R_AKGtp [cytoplasm]. AKG transporter, peroxisome, no gene assigned.
- 2-oxoglutarate [peroxisome] => 2-oxoglutarate [cytoplasm] + flux reverse coupling for R_AKGtp [cytoplasm]. AKG transporter, peroxisome (rev), no gene assigned.
- L-aspartate [cytoplasm] + L-glutamate [peroxisome] => L-aspartate [peroxisome] + L-glutamate [cytoplasm] + flux forward coupling for R_ASPGLUtp [cytoplasm]. aspartate-glutamate transporter, no gene assigned.
- L-aspartate [peroxisome] + L-glutamate [cytoplasm] => L-aspartate [cytoplasm] + L-glutamate [peroxisome] + flux reverse coupling for R_ASPGLUtp [cytoplasm]. aspartate-glutamate transporter (rev), no gene assigned.
- (S)-malate [cytoplasm] + citrate [peroxisome] => (S)-malate [peroxisome] + citrate [cytoplasm] + flux forward coupling for R_CITtap [cytoplasm]. citrate/malate antiport, no gene assigned.
- citrate [cytoplasm] + isocitrate [peroxisome] => citrate [peroxisome] + isocitrate [cytoplasm] + flux forward coupling for R_CITtcp [cytoplasm]. citrate/isocitrate antiport, no gene assigned.
- citrate [peroxisome] + isocitrate [cytoplasm] => citrate [cytoplasm] + isocitrate [peroxisome] + flux reverse coupling for R_CITtcp [cytoplasm]. citrate/isocitrate antiport (rev), no gene assigned.
- (S)-malate [peroxisome] + citrate [cytoplasm] => (S)-malate [cytoplasm] + citrate [peroxisome] + flux reverse coupling for R_CITtap [cytoplasm]. citrate/malate antiport (rev), no gene assigned.
- (S)-malate [cytoplasm] + oxaloacetate [peroxisome] => (S)-malate [peroxisome] + oxaloacetate [cytoplasm] + flux reverse coupling for R_MALOAAtp [cytoplasm]. malate/oxaloacetate shuttle (rev), no gene assigned.
- (S)-malate [peroxisome] + oxaloacetate [cytoplasm] => (S)-malate [cytoplasm] + oxaloacetate [peroxisome] + flux forward coupling for R_MALOAAtp [cytoplasm]. malate/oxaloacetate shuttle, no gene assigned.
- decanoate [cytoplasm] => decanoate [peroxisome] + flux forward coupling for R_FA100tp [cytoplasm]. fatty acid transport, encoded by FAT1.
- decanoate [peroxisome] => decanoate [cytoplasm] + flux reverse coupling for R_FA100tp [cytoplasm]. fatty acid transport (rev), encoded by FAT1.
- palmitate [cytoplasm] => palmitate [peroxisome] + flux forward coupling for R_FA160tp [cytoplasm]. fatty acid transport, encoded by PXA2 and PXA1.
- palmitate [peroxisome] => palmitate [cytoplasm] + flux reverse coupling for R_FA160tp [cytoplasm]. fatty acid transport (rev), encoded by PXA2 and PXA1.
- octanoate [cytoplasm] => octanoate [peroxisome] + flux forward coupling for R_FA80tp [cytoplasm]. fatty acid transport, no gene assigned.
- octanoate [peroxisome] => octanoate [cytoplasm] + flux reverse coupling for R_FA80tp [cytoplasm]. fatty acid transport (rev), no gene assigned.
- glyoxylate [cytoplasm] => glyoxylate [peroxisome] + flux forward coupling for R_GLXtp [cytoplasm]. glyoxylate transport, no gene assigned.
- glyoxylate [peroxisome] => glyoxylate [cytoplasm] + flux reverse coupling for R_GLXtp [cytoplasm]. glyoxylate transport (rev), no gene assigned.
- hexanoate [cytoplasm] => hexanoate [peroxisome] + flux forward coupling for R_HXAt2 [cytoplasm]. hexanoate (n-C6:0) transport, cytoplasm-peroxisome, no gene assigned.
- hexanoate [peroxisome] => hexanoate [cytoplasm] + flux reverse coupling for R_HXAt2 [cytoplasm]. hexanoate (n-C6:0) transport, cytoplasm-peroxisome (rev), no gene assigned.
- 3-(4-hydroxyphenyl)pyruvate [cytoplasm] + H+ [cytoplasm] => 3-(4-hydroxyphenyl)pyruvate [peroxisome] + H+ [peroxisome] + flux forward coupling for R_r_4601 [cytoplasm]. 3-(4-hydroxyphenyl)pyruvate transport, no gene assigned.
- 3-(4-hydroxyphenyl)pyruvate [peroxisome] + H+ [peroxisome] => 3-(4-hydroxyphenyl)pyruvate [cytoplasm] + H+ [cytoplasm] + flux reverse coupling for R_r_4601 [cytoplasm]. 3-(4-hydroxyphenyl)pyruvate transport (rev), no gene assigned.
- butyrate [cytoplasm] => butyrate [peroxisome] + flux forward coupling for R_tx_but_c2p [cytoplasm]. butyrate (n-C4:0) transport, cytoplasm-peroxisome, no gene assigned.
- butyrate [peroxisome] => butyrate [cytoplasm] + flux reverse coupling for R_tx_but_c2p [cytoplasm]. butyrate (n-C4:0) transport, cytoplasm-peroxisome (rev), no gene assigned.
- NMN [cytoplasm] => NMN [peroxisome] + flux forward coupling for R_tx_nmn_c2p [cytoplasm]. NMN transport, no gene assigned.
- NMN [peroxisome] => NMN [cytoplasm] + flux reverse coupling for R_tx_nmn_c2p [cytoplasm]. NMN transport (rev), no gene assigned.
- stearate [cytoplasm] => stearate [peroxisome] + flux forward coupling for R_tx_ocdca_c2p [cytoplasm]. octadecanoate (n-C18:0) transport, encoded by PXA2 and PXA1. PMID 8993619.
- stearate [peroxisome] => stearate [cytoplasm] + flux reverse coupling for R_tx_ocdca_c2p [cytoplasm]. octadecanoate (n-C18:0) transport (rev), encoded by PXA2 and PXA1. PMID 8993619.
- oleate [cytoplasm] => oleate [peroxisome] + flux forward coupling for R_tx_ocdcea_c2p [cytoplasm]. octadecenoate (n-C18:1) transport, cytoplasm-peroxisome, encoded by PXA2 and PXA1.
- oleate [peroxisome] => oleate [cytoplasm] + flux reverse coupling for R_tx_ocdcea_c2p [cytoplasm]. octadecenoate (n-C18:1) transport, cytoplasm-peroxisome (rev), encoded by PXA2 and PXA1.
- propionate [peroxisome] => propionate [cytoplasm] + flux forward coupling for R_tx_s_4250_p2c [cytoplasm]. propionate transport, cytosol, no gene assigned.
- propionate [cytoplasm] => propionate [peroxisome] + flux reverse coupling for R_tx_s_4250_p2c [cytoplasm]. propionate transport, cytosol (rev), no gene assigned.
- L-tyrosine [cytoplasm] => L-tyrosine [peroxisome] + flux forward coupling for R_tx_tyr__L_c2p [cytoplasm]. tyrosine transport, no gene assigned.
- L-tyrosine [peroxisome] => L-tyrosine [cytoplasm] + flux reverse coupling for R_tx_tyr__L_c2p [cytoplasm]. tyrosine transport (rev), no gene assigned.